One subsystem of Phenylobacterium-zucineum (paromita98/RECONSTRUCTION-OF-GENOME-SCALE-METABOLIC-MODEL), a genome-scale metabolic model of Phenylobacterium zucineum: 3 reactions.

- Acetyl-CoA + Glycine ⇌ CoA + 2-Amino-acetoacetate in the cytosol. Acetyl-CoA:glycine C-acetyltransferase (EC 2.3.1.29), no gene assigned.
- Acetyl-CoA + Glycine ⇌ CoA + L-2-Amino-acetoacetate in the cytosol. Acetyl-CoA:glycine C-acetyltransferase (EC 2.3.1.29), no gene assigned. KEGG R00371; MetaNetX MNXR100313.
- NAD + L-Threonine → H+ + NADH + L-2-Amino-acetoacetate in the cytosol. L-Threonine:NAD+ oxidoreductase (EC 1.1.1.103), no gene assigned. KEGG R01465; MetaNetX MNXR103402.

Subsystem: L-threonine degradation II